Two-component system - Streptococcus sp. A12
KEGG pathway stra02020
Organism: Streptococcus sp. A12 (Prokaryotes > Bacteria > Bacilli > Streptococcus)
Projected from a reference pathway through KEGG orthologs, so not all of it need apply to this organism.
Class: Environmental Information Processing > Signal transduction

Two-component signal transduction systems enable bacteria to sense, respond, and adapt to changes in their environment or in their intracellular state. Each two-component system consists of a sensor protein-histidine kinase (HK) and a response regulator (RR). In the prototypical two-component pathway, the sensor HK phosphorylates its own conserved His residue in response to a signal(s) in the environment. Subsequently, the phosphoryl group of HK is transferred onto a specific Asp residue on the RR. The activated RR can then effect changes in cellular physiology, often by regulating gene expression. Two-component pathways thus often enable cells to sense and respond to stimuli by inducing changes in transcription.

## Interactions and regulation (reference wiring, genes placed by orthology)
* ATM98_04120 [vicK] activates ATM98_04125 [vicR] by phosphorylation.
* Bacitracin is linked to the complex of ATM98_00565 [braE]/ATM98_00585 [braE] + ATM98_00560 [braD]/ATM98_00580 [braD] (relation type not given).
* ATM98_01495 [ciaH] inhibits ATM98_01490 [ciaR].
* ATM98_01490 [ciaR] induces expression of ATM98_01490 [ciaR] and ATM98_01495 [ciaH].
* ATM98_02945 [nisK]/ATM98_05520 [nisK] activates ATM98_02940 [nisR]/ATM98_05525 [nisR] by phosphorylation.
* ATM98_02940 [nisR]/ATM98_05525 [nisR] induces expression of ATM98_02945 [nisK]/ATM98_05520 [nisK], ATM98_02940 [nisR]/ATM98_05525 [nisR], ATM98_05540 [nisF], ATM98_05535 [nisE] and ATM98_05530 [nisG].
* ATM98_05745 [agrC] activates ATM98_05740 [agrA] by phosphorylation.
* ATM98_06905 [comD] activates ATM98_06900 [comE] by phosphorylation.
* ATM98_06900 [comE] induces expression of ATM98_06755 [comA], ATM98_06750 [comB], ATM98_06905 [comD], ATM98_06900 [comE] and ATM98_07000 [comX1_2].
* ATM98_00565 [braE]/ATM98_00585 [braE] activates ATM98_00555 [braS].
* ATM98_00555 [braS] activates ATM98_00550 [braR] by phosphorylation.
* ATM98_00550 [braR] induces expression of ATM98_00560 [braD]/ATM98_00580 [braD] and ATM98_00565 [braE]/ATM98_00585 [braE].

## Genes
* ATM98_01445: phosphate-binding protein [K02040]
* ATM98_06920: serine protease [K04771; EC 3.4.21.107]
* ATM98_04120: PAS domain-containing sensor histidine kinase [K07652; EC 2.7.13.3]
* ATM98_04125: PhoP family transcriptional regulator [K07668]
* ATM98_06930: chromosomal replication initiator DnaA [K02313]
* ATM98_00565: peptide ABC transporter permease [K19084]
* ATM98_00585: ABC transporter permease [K19084]
* ATM98_00560: bacteriocin ABC transporter ATP-binding protein [K19083]
* ATM98_00580: bacteriocin ABC transporter ATP-binding protein [K19083]
* ATM98_00555: histidine kinase [K19081; EC 2.7.13.3]
* ATM98_00550: two-component system response regulator [K19082]
* ATM98_06705: D-alanine--poly(phosphoribitol) ligase [K03367; EC 6.1.1.13]
* ATM98_06700: D-alanyl-lipoteichoic acid biosynthesis protein DltB [K03739]
* ATM98_06695: D-alanine--poly(phosphoribitol) ligase subunit 2 [K14188; EC 6.1.1.13]
* ATM98_06690: D-alanyl-lipoteichoic acid biosynthesis protein DltD [K03740]
* ATM98_01495: histidine kinase [K14982; EC 2.7.13.3]
* ATM98_01490: two-component system response regulator [K14983]
* ATM98_01945: D-alanyl-D-alanine carboxypeptidase [K07260; EC 3.4.17.14]
* ATM98_05345: D-alanyl-D-alanine carboxypeptidase [K07260; EC 3.4.17.14]
* ATM98_02945: NisK protein [K20487; EC 2.7.13.3]
* ATM98_05520: histidine kinase [K20487; EC 2.7.13.3]
* ATM98_02940: two-component system response regulator [K20488]
* ATM98_05525: two-component system response regulator [K20488]
* ATM98_05540: lantibiotic ABC transporter ATP-binding protein [K20490]
* ATM98_05535: antibiotic ABC transporter permease [K20491]
* ATM98_05530: mutacin I biosynthesis protein MutG [K20492]
* ATM98_05745: hypothetical protein [K07706; EC 2.7.13.3]
* ATM98_05740: two-component system response regulator [K07707]
* ATM98_06755: peptide ABC transporter ATP-binding protein [K12292; EC 3.4.22.-]
* ATM98_06750: competence protein ComB [K12293]
* ATM98_06905: histidine kinase [K12294; EC 2.7.13.3]
* ATM98_06900: LytR family transcriptional regulator [K12295]
* ATM98_07000: transcriptional regulator [K12296]
* ATM98_06975: serine hydrolase [K01467; EC 3.5.2.6]
